AGORA2 Escherichia coli KTE144: Inositol phosphate metabolism
Organism: Escherichia coli KTE144
9 reactions and 9 genes.

1. 1-Phosphatidyl-1D-Myo-Inositol-3, 4-Bisphosphate 4-Phosphohydrolase (HMR_6549), EC 3.1.3.66
   H2O + 1-phosphatidyl-1D-myo-inositol 3,4-bisphosphate(5-) -> 1-phosphatidyl-1D-myo-inositol 3-phosphate(3-) + phosphate  (cytosol)
   Genes: A1YY_RS02015

2. Inositol-1, 4, 5-Trisphosphate 3-Kinase (MI145PK)
   ATP + 1D-myo-inositol 1,4,5-trisphosphate(6-) -> ADP + H+ + 1D-myo-inositol 1,3,4,5-tetrakisphosphate(8-)  (cytosol)
   Genes: A1YY_RS18555 or WP_001599634.1

3. Myo-Inositol 1-Phosphatase (MI1PP), EC 3.1.3.25
   H2O + 1D-myo-inositol 1-phosphate(2-) -> myo-inositol + phosphate  (cytosol)
   Genes: A1YY_RS10430

4. Inositol-3, 4-Bisphosphate 4-Phosphatase (MI34PP), EC 3.1.3.66
   H2O + 1D-myo-Inositol 3,4-bisphosphate -> 1D-myo-inositol 3-phosphate(2-) + phosphate  (cytosol)
   Genes: A1YY_RS02015

5. Myo-Inositol 3-Phosphatase (MI3PP), EC 3.1.3.25
   H2O + 1D-myo-inositol 3-phosphate(2-) -> myo-inositol + phosphate  (cytosol)
   Genes: A1YY_RS10430

6. Myo-Inositol 4-Phosphatase (MI4PP), EC 3.1.3.25
   H2O + 1D-myo-inositol 4-phosphate(2-) -> myo-inositol + phosphate  (cytosol)
   Genes: A1YY_RS10430

7. myo-Inositol-hexakisphosphate 6-phosphohydrolase (MINOHPPH)
   H2O + myo-inositol hexakisphosphate(12-) <-> myo-inositol 1,3,4,5,6-pentakisphosphate(10-) + phosphate  (cytosol)
   Genes: WP_001132956.1 or A1YY_RS01310

8. Phosphatidylinositol-3,4,5-trisphosphate 3-phosphohydrolase (PITPPH)
   H2O + 1-phosphatidyl-1D-myo-inositol 3,4,5-trisphosphate(7-) <-> phosphatidylinositol 4,5-bisphosphate + phosphate  (cytosol)
   Genes: WP_001590253.1

9. ATP:1-phosphatidyl-1D-myo-inositol-4-phosphate 5-phosphotransferase (PMIPPT)
   ATP + 1-phosphatidyl-1D-myo-inositol 4-phosphate(3-) <-> ADP + H+ + phosphatidylinositol 4,5-bisphosphate  (cytosol)
   Genes: WP_000193393.1 or WP_000818618.1

Genes: A1YY_RS02015, A1YY_RS18555, WP_001599634.1, A1YY_RS10430, WP_001132956.1, A1YY_RS01310, WP_001590253.1, WP_000193393.1, WP_000818618.1